One subsystem of Path2Models BMID000000141483, a genome-scale metabolic model of Streptococcus pyogenes serotype M12 (strain MGAS2096): 10 reactions and 17 genes.
The model assigns no subsystems; reactions are grouped by the KEGG pathway of their KEGG reaction, so a group may be only a fragment of its pathway. Arrows are two-way because the pipeline did not curate directions.

reaction | equation | compartment | EC | gene rule | PMID
2-Phospho-D-glycerate 2,3-phosphomutase | 3-phospho-D-glycerate <-> 2-phospho-D-glycerate | intracellular | 5.4.2.1, 5.4.2.4 | MGAS2096_Spy0508 or MGAS2096_Spy1236 or MGAS2096_Spy1531 or MetaCyc_GH2N_560_MONOMER or MetaCyc_GH2N_1600_MONOMER or MetaCyc_GH2N_1292_MONOMER | -
ATP:(R)-glycerate 3-phosphotransferase | H(+) + 3-phospho-D-glycerate + ADP <-> D-glycerate + ATP | intracellular | 2.7.1.31 | MGAS2096_Spy1644 or MetaCyc_GH2N_1720_MONOMER | -
dihydrolipoylprotein:NAD+ oxidoreductase | H(+) + NADH(2-) + lipoylprotein <-> dihydrolipoylprotein + NAD(+) | intracellular | 1.8.1.4 | MGAS2096_Spy0828 | -
S-aminomethyldihydrolipoylprotein:(6S)-tetrahydrofolate aminomethyltransferase (ammonia-forming) | NH4(+) + dihydrolipoylprotein + (6R)-5,10-methylenetetrahydrofolate <-> (6S)-5,6,7,8-tetrahydrofolate + S(8)-aminomethyldihydrolipoylprotein | intracellular | 2.1.2.10 | MGAS2096_Spy0941 | -
5,10-Methylenetetrahydrofolate:glycine hydroxymethyltransferase | (6R)-5,10-methylenetetrahydrofolate + H2O + glycine <-> L-serine + (6S)-5,6,7,8-tetrahydrofolate | intracellular | 2.1.2.1 | MGAS2096_Spy0941 or MetaCyc_GH2N_997_MONOMER | -
L-serine ammonia-lyase | NH4(+) + pyruvate <-> L-serine | intracellular | 4.2.1.13, 4.3.1.15, 4.3.1.17, 4.3.1.19 | MGAS2096_Spy1872 or MGAS2096_Spy1873 or MetaCyc_GH2N_1950_MONOMER or MetaCyc_GH2N_1951_MONOMER | -
L-Serine:glyoxylate aminotransferase | L-serine + glyoxylate <-> glycine + 3-hydroxypyruvate | intracellular | 2.6.1.45 | MGAS2096_Spy0941 | -
glycine:oxygen oxidoreductase (deaminating) | H2O + glycine + dioxygen <-> NH4(+) + hydrogen peroxide + glyoxylate | intracellular | 1.4.3.19, 1.4.3.3 | MetaCyc_GH2N_863_MONOMER | -
aminoacetone:oxygen oxidoreductase(deaminating) | NH4(+) + hydrogen peroxide + methylglyoxal <-> ammonioacetone + H2O + dioxygen | intracellular | 1.4.3.21, 1.4.3.4 | - | -
L-threonine:NAD+ oxidoreductase | 2 H(+) + NADH(2-) + L-2-amino-3-oxobutanoate <-> L-threonine zwitterion + NAD(+) | intracellular | 1.1.1.103 | MetaCyc_GH2N_965_MONOMER | -

Subsystem: Glycine, serine and threonine metabolism